Path2Models BMID000000141906: Glycerophospholipid metabolism
Organism: Aggregatibacter actinomycetemcomitans serotype C (strain D11S-1)
23 reactions and 38 genes.
The model assigns no subsystems; reactions are grouped by the KEGG pathway of their KEGG reaction, so a group may be only a fragment of its pathway. Arrows are two-way because the pipeline did not curate directions.

- H(+) + CMP + 3-sn-phosphatidyl-L-serine ⇌ a CDP-diacylglycerol + L-serine in the intracellular. CDP-diacylglycerol:L-serine 3-phosphatidyltransferase (EC 2.7.8.8), encoded by D11S_0352 or MetaCyc_GJBF_179_MONOMER or MetaCyc_GJBF_351_MONOMER.
- H(+) + diphosphate(3-) + a CDP-diacylglycerol ⇌ H(+) + a 1,2-diacylglycerol-3-phosphate + CTP(3-) in the intracellular. CTP:phosphatidate cytidyltransferase (EC 2.7.7.41), encoded by D11S_0246 or D11S_0259 or MetaCyc_GJBF_246_MONOMER or MetaCyc_GJBF_259_MONOMER.
- a 1,2-diacylglycerol-3-phosphate + CoA ⇌ 1-acyl-sn-glycerol 3-phosphate + acyl-CoA in the intracellular. acyl-CoA:1-acyl-sn-glycerol-3-phosphate 2-O-acyltransferase (EC 2.3.1.51), encoded by D11S_1945 or MetaCyc_GJBF_539_MONOMER or MetaCyc_GJBF_1942_MONOMER.
- CoA + 1-acyl-sn-glycerol 3-phosphate ⇌ acyl-CoA + sn-glycerol 3-phosphate(2-) in the intracellular. acyl-CoA:sn-glycerol-3-phosphate 1-O-acyltransferase (EC 2.3.1.15), encoded by D11S_0386 or D11S_2010 or D11S_2154 or MetaCyc_GJBF_385_MONOMER or MetaCyc_GJBF_2007_MONOMER or MetaCyc_GJBF_2151_MONOMER.
- H2O + sn-glycero-3-phosphoethanolamine zwitterion ⇌ H(+) + ethanolamine + sn-glycerol 3-phosphate(2-) in the intracellular. sn-Glycero-3-phosphoethanolamine glycerophosphohydrolase (EC 3.1.4.2, 3.1.4.46), encoded by D11S_0394.
- ethanolamine + 3-sn-phosphatidyl-L-serine ⇌ sn-glycero-3-phosphoethanolamine zwitterion + L-serine in the intracellular. L-1-phosphatidylethanolamine:L-serine phosphatidyltransferase (EC 2.7.8.29), encoded by D11S_0011.
- H2O + 1-acyl-sn-glycero-3-phosphoethanolamine ⇌ H(+) + sn-glycero-3-phosphoethanolamine zwitterion + fatty acid anion in the intracellular. 1-Acyl-sn-glycero-3-phosphoethanolamine aldehydohydrolase (EC 3.1.1.5), encoded by D11S_0360.
- H2O + 2-acyl-sn-glycero-3-phosphoethanolamine ⇌ sn-glycero-3-phosphoethanolamine zwitterion + fatty acid anion in the intracellular. L-2-Lysophosphatidylethanolamine aldehydohydrolase (EC 3.1.1.5), encoded by D11S_0360.
- H2O + 2-acylglycerophosphocholine ⇌ H(+) + L-alpha-glycerophosphocholine + fatty acid anion in the intracellular. R02744 (EC 3.1.1.5), encoded by D11S_0360.
- H2O + 1-acylglycerophosphocholine ⇌ L-alpha-glycerophosphocholine + fatty acid anion in the intracellular. 1-Acyl-sn-glycero-3-phosphocholine acylhydrolase (EC 3.1.1.4, 3.1.1.5), encoded by D11S_0360.
- H2O + L-alpha-glycerophosphocholine ⇌ H(+) + sn-glycerol 3-phosphate(2-) + choline in the intracellular. sn-Glycero-3-phosphocholine glycerophosphohydrolase (EC 3.1.4.2, 3.1.4.46), encoded by D11S_0394.
- H(+) + NADH(2-) + glycerone phosphate ⇌ sn-glycerol 3-phosphate(2-) + NAD(+) in the intracellular. sn-Glycerol-3-phosphate:NAD+ 2-oxidoreductase (EC 1.1.1.261, 1.1.1.8, 1.1.1.94), encoded by D11S_0306 or MetaCyc_GJBF_305_MONOMER or MetaCyc_GJBF_1263_MONOMER.
- H(+) + NADPH + glycerone phosphate ⇌ NADP(+) + sn-glycerol 3-phosphate(2-) in the intracellular. sn-Glycerol-3-phosphate:NADP+ 2-oxidoreductase (EC 1.1.1.261, 1.1.1.94), encoded by D11S_0306 or MetaCyc_GJBF_305_MONOMER or MetaCyc_GJBF_1263_MONOMER.
- H(+) + sn-glycerol 3-phosphate(2-) + FAD ⇌ H(+) + FADH2 + glycerone phosphate in the intracellular. sn-Glycerol-3-phosphate:(acceptor) 2-oxidoreductase (EC 1.1.5.3, 1.1.99.5), encoded by D11S_1264.
- H2O + 3-(3-sn-phosphatidyl)-sn-glycerol 1-phosphate ⇌ sn-glycerol 3-phosphate(2-) + phosphate in the intracellular. Phosphatidylglycerophosphate phosphohydrolase (EC 3.1.3.27), encoded by D11S_0994 or D11S_1692 or MetaCyc_GJBF_993_MONOMER or MetaCyc_GJBF_1689_MONOMER.
- H(+) + CMP + 3-(3-sn-phosphatidyl)-sn-glycerol 1-phosphate ⇌ a CDP-diacylglycerol + sn-glycerol 3-phosphate(2-) in the intracellular. CDP-diacylglycerol:sn-glycerol-3-phosphate 3-phosphatidyltransferase (EC 2.7.8.5), encoded by D11S_0257 or D11S_0916 or MetaCyc_GJBF_916_MONOMER.
- H(+) + CMP + a cardiolipin ⇌ a CDP-diacylglycerol + sn-glycerol 3-phosphate(2-) in the intracellular. CDP-diacylglycerol:phosphatidylglycerol 3-phosphatidyltransferase (EC 2.7.8.-, 2.7.8.5), encoded by D11S_1292 or MetaCyc_GJBF_1291_MONOMER.
- alditol + a cardiolipin ⇌ 2 sn-glycerol 3-phosphate(2-) in the intracellular. R07390 (EC 2.7.8.-), encoded by D11S_1292 or MetaCyc_GJBF_1291_MONOMER.
- H(+) + 3-sn-phosphatidyl-L-serine ⇌ CO(2) + sn-glycero-3-phosphoethanolamine zwitterion in the intracellular. Phsophatidyl-L-serine carboxy-lyase (EC 4.1.1.65), encoded by D11S_0011 or MetaCyc_GJBF_12_MONOMER.
- 2-acyl-sn-glycero-3-phosphoethanolamine + acyl-[acyl-carrier protein] ⇌ sn-glycero-3-phosphoethanolamine zwitterion + holo-[acyl-carrier protein] in the intracellular. 2-Acyl-sn-glycero-3-phosphoethanolamine O-acyltransferase (EC 2.3.1.40), encoded by D11S_1320 or MetaCyc_GJBF_1319_MONOMER or MetaCyc_GJBF_1320_MONOMER.
- H(+) + a 1,2-diacylglycerol-3-phosphate + ADP ⇌ ATP + 1,2-diacyl-sn-glycerol in the intracellular. ATP:1,2-diacylglycerol 3-phosphotransferase (EC 2.7.1.107), encoded by D11S_0607 or MetaCyc_GJBF_607_MONOMER.
- 1,2-diacyl-sn-glycerol + phosphate ⇌ a 1,2-diacylglycerol-3-phosphate + H2O in the intracellular. 1,2-diacyl-sn-glycerol 3-phosphate phosphohydrolase (EC 3.1.3.4, 3.1.3.81), encoded by D11S_0607.
- H(+) + a 1,2-diacylglycerol-3-phosphate + CDP ⇌ 1,2-diacyl-sn-glycerol + CTP(3-) in the intracellular. CTP:1,2-diacyl-sn-glycerol 3-phosphotransferase (EC 2.7.1.174), encoded by D11S_0607.

Genes: D11S_0352, MetaCyc_GJBF_179_MONOMER, MetaCyc_GJBF_351_MONOMER, D11S_1945, MetaCyc_GJBF_539_MONOMER, MetaCyc_GJBF_1942_MONOMER, D11S_0386, D11S_2010, D11S_2154, MetaCyc_GJBF_385_MONOMER, MetaCyc_GJBF_2007_MONOMER, MetaCyc_GJBF_2151_MONOMER, D11S_0607, MetaCyc_GJBF_607_MONOMER, D11S_0394, D11S_0306, MetaCyc_GJBF_305_MONOMER, MetaCyc_GJBF_1263_MONOMER, D11S_1264, D11S_0994, D11S_1692, MetaCyc_GJBF_993_MONOMER, MetaCyc_GJBF_1689_MONOMER, D11S_0360, D11S_0246, D11S_0259, MetaCyc_GJBF_246_MONOMER, MetaCyc_GJBF_259_MONOMER, D11S_0011, MetaCyc_GJBF_12_MONOMER, D11S_1320, MetaCyc_GJBF_1319_MONOMER, MetaCyc_GJBF_1320_MONOMER, D11S_0257, D11S_0916, MetaCyc_GJBF_916_MONOMER, D11S_1292, MetaCyc_GJBF_1291_MONOMER